A KEGG organism pathway
Organism: Listeria monocytogenes serotype 7 SLCC2482 (Prokaryotes > Bacteria > Bacilli > Listeria)
Projected from a reference pathway through KEGG orthologs, so not all of it need apply to this organism.

## Reaction sequence 1
1. L-Glutamate => N-Acetyl-L-glutamate. Acetyl-CoA + L-Glutamate <=> CoA + N-Acetyl-L-glutamate (R00259, EC 2.3.1.1). Catalysed by glutamate N-acetyltransferase / amino-acid N-acetyltransferase: argJ (LMOSLCC2482_1649).
2. N-Acetyl-L-glutamate => N-Acetyl-L-glutamate 5-phosphate. ATP + N-Acetyl-L-glutamate <=> ADP + N-Acetyl-L-glutamate 5-phosphate (R02649, EC 2.7.2.8). Catalysed by acetylglutamate kinase: argB (LMOSLCC2482_1648).
3. N-Acetyl-L-glutamate 5-phosphate => N-Acetyl-L-glutamate 5-semialdehyde. N-Acetyl-L-glutamate 5-semialdehyde + Orthophosphate + NADP+ <=> N-Acetyl-L-glutamate 5-phosphate + NADPH + H+ (R03443, EC 1.2.1.38). Catalysed by N-acetyl-gamma-glutamyl-phosphate reductase: argC (LMOSLCC2482_1650).
4. N-Acetyl-L-glutamate 5-semialdehyde => N-Acetylornithine. N-Acetylornithine + 2-Oxoglutarate <=> N-Acetyl-L-glutamate 5-semialdehyde + L-Glutamate (R02283, EC 2.6.1.11). Catalysed by acetylornithine/N-succinyldiaminopimelate aminotransferase: LMOSLCC2482_1646, LMOSLCC2482_1647.
5. N-Acetylornithine <=> L-Ornithine. N-Acetylornithine + L-Glutamate <=> L-Ornithine + N-Acetyl-L-glutamate (R02282, EC 2.3.1.35). Catalysed by glutamate N-acetyltransferase / amino-acid N-acetyltransferase: argJ.

## Reaction sequence 2
1. Carbamoyl phosphate + L-Ornithine => L-Citrulline. Carbamoyl phosphate + L-Ornithine <=> Orthophosphate + L-Citrulline (R01398, EC 2.1.3.3). Catalysed by ornithine carbamoyltransferase: argF (LMOSLCC2482_1645).
2. L-Citrulline + L-Aspartate => N-(L-Arginino)succinate. ATP + L-Citrulline + L-Aspartate <=> AMP + Diphosphate + N-(L-Arginino)succinate (R01954, EC 6.3.4.5). Catalysed by argininosuccinate synthase: argG (LMOSLCC2482_2151).
3. N-(L-Arginino)succinate => L-Arginine + Fumarate. N-(L-Arginino)succinate <=> Fumarate + L-Arginine (R01086, EC 4.3.2.1). Catalysed by argininosuccinate lyase: argH (LMOSLCC2482_2152).

## Reaction sequence 3 (genes listed for only part of it)
1. Ammonia => L-Glutamine. ATP + L-Glutamate + Ammonia <=> ADP + Orthophosphate + L-Glutamine (R00253, EC 6.3.1.2). Catalysed by glutamine synthetase: glnA (LMOSLCC2482_1351).
2. L-Glutamine => Carbamoyl phosphate. 2 ATP + L-Glutamine + HCO3- + H2O <=> 2 ADP + Orthophosphate + L-Glutamate + Carbamoyl phosphate (R00575, EC 6.3.5.5). Catalysed by carbamoyl-phosphate synthase large subunit: carB (LMOSLCC2482_1897); carbamoyl-phosphate synthase small subunit: carA (LMOSLCC2482_1898).
3. Carbamoyl phosphate => L-Citrulline. Reaction R01398 (argF), as in step 1 of reaction sequence 2.
4. L-Citrulline => N-(L-Arginino)succinate. Reaction R01954 (argG), as in step 2 of reaction sequence 2.
5. N-(L-Arginino)succinate => L-Arginine. Reaction R01086 (argH), as in step 3 of reaction sequence 2.
6. L-Arginine => CO2 + Ammonia. Reaction R13308. No gene is listed for this step.

## Further reactions
Ammonia <=> Carbamoyl phosphate. ATP + Ammonia + HCO3- <=> ADP + Carbamoyl phosphate + H2O (R00150, EC 2.7.2.2). Catalysed by carbamate kinase: arcC (LMOSLCC2482_0044).
L-Glutamate <=> Ammonia. L-Glutamate + NADP+ + H2O <=> 2-Oxoglutarate + Ammonia + NADPH + H+ (R00248, EC 1.4.1.4). Catalysed by glutamate dehydrogenase (NADP+): gdhA (LMOSLCC2482_0562).
L-Arginine <=> L-Citrulline. L-Arginine + H2O <=> L-Citrulline + Ammonia (R00552, EC 3.5.3.6). Catalysed by arginine deiminase: arcA (LMOSLCC2482_0048).
L-Glutamine => Ammonia. L-Glutamine + H2O <=> L-Glutamate + Ammonia (R00256, EC 3.5.1.2, 6.3.5.5). Catalysed by carbamoyl-phosphate synthase large subunit: carB; carbamoyl-phosphate synthase small subunit: carA; phosphoribosylformylglycinamidine synthase subunit PurQ / glutaminase: purQ (LMOSLCC2482_1831).
2-Oxoglutarate => L-Glutamate. L-Aspartate + 2-Oxoglutarate <=> Oxaloacetate + L-Glutamate (R00355, EC 2.6.1.1). Catalysed by aspartate aminotransferase: aspB-1 (LMOSLCC2482_1958).

This pathway is Arginine biosynthesis - Listeria monocytogenes serotype 7 SLCC2482.
KEGG pathway lmz00220
Class: Metabolism > Amino acid metabolism

## Modules complete in this genome
Ornithine biosynthesis, glutamate => ornithine (M00028)
Arginine biosynthesis, ornithine => arginine (M00844)
